One subsystem of filtered-Reactions.tbl (DriesClose/Validation-PaRMMoSaHN), a genome-scale metabolic model of an organism or community that the file does not name: 15 reactions and 3 genes.

1. ATP:2'-deoxy-5-hydroxymethylcytidine-5'-diphosphate phosphotransferase, EC 2.7.4.6
   ATP + 2'-Deoxy-5-hydroxymethylcytidine-5'-diphosphate <-> ADP + 2'-Deoxy-5-hydroxymethylcytidine-5'-triphosphate  (cytosol)
   Genes: KMAKEL_14685

2. ATP:UDP phosphotransferase, EC 2.7.4.6
   ATP + UDP <-> ADP + UTP  (cytosol)
   Genes: KMAKEL_14685

3. ATP:GDP phosphotransferase, EC 2.7.4.6
   ATP + GDP <-> ADP + GTP  (cytosol)
   Genes: KMAKEL_14685

4. ATP:nucleoside-diphosphate phosphotransferase, EC 2.7.4.6
   ATP + NDP <-> ADP + NTP  (cytosol)
   Genes: KMAKEL_14685

5. ATP:GTP 3'-diphosphotransferase, EC 2.7.6.5
   ATP + GTP -> 2 H+ + AMP + Guanosine 5'-triphosphate,3'-diphosphate  (cytosol)
   Genes: KMAKEL_17285 or KMAKEL_20685

6. ATP:CDP phosphotransferase, EC 2.7.4.6
   ATP + CDP <-> ADP + CTP  (cytosol)
   Genes: KMAKEL_14685

7. ATP:IDP phosphotransferase, EC 2.7.4.6
   ATP + IDP <-> ADP + ITP  (cytosol)
   Genes: KMAKEL_14685

8. ATP:dADP phosphotransferase, EC 2.7.4.6
   ATP + dADP <-> ADP + dATP  (cytosol)
   Genes: KMAKEL_14685

9. ATP:dGDP phosphotransferase, EC 2.7.4.6
   ATP + dGDP <-> ADP + dGTP  (cytosol)
   Genes: KMAKEL_14685

10. ATP:dTDP phosphotransferase, EC 2.7.4.6
   ATP + dTDP <-> ADP + TTP  (cytosol)
   Genes: KMAKEL_14685

11. ATP:dCDP phosphotransferase, EC 2.7.4.6
   ATP + dCDP <-> ADP + dCTP  (cytosol)
   Genes: KMAKEL_14685

12. ATP:dUDP phosphotransferase, EC 2.7.4.6
   ATP + dUDP <-> ADP + dUTP  (cytosol)
   Genes: KMAKEL_14685

13. ATP:dIDP phosphotransferase, EC 2.7.4.6
   ATP + dIDP <-> ADP + dITP  (cytosol)
   Genes: KMAKEL_14685

14. GDP diphosphokinase, EC 2.7.6.5
   ATP + GDP -> 2 H+ + AMP + Guanosine 3',5'-bis(diphosphate)  (cytosol)
   Genes: KMAKEL_17285 or KMAKEL_20685

15. guanosine-3',5'-bis(diphosphate) 3'-diphosphohydrolase, EC 3.1.7.2
   H2O + Guanosine 3',5'-bis(diphosphate) -> PPi + GDP  (cytosol)
   Genes: KMAKEL_17285

Genes: KMAKEL_14685, KMAKEL_17285, KMAKEL_20685

Subsystem: ppGpp biosynthesis